One subsystem of B_coprocola (behzadk/ParaGEM), a genome-scale metabolic model of an organism or community that the file does not name: 3 reactions and 2 genes.
The model file names no subsystems; reactions are grouped by the subsystem or pathway that their identifiers have in BiGG, VMH, KEGG or MetaCyc, so a group may be only a fragment of its pathway.

reaction | equation | compartment | EC | gene rule | PMID
Acyl-CoA dehydrogenase (butanoyl-CoA) | Crotonoyl-CoA + H+ + NADH -> Butanoyl-CoA + NAD+ | cytosol | 1.3.99.2 | EDU99796_1 | -
Acyl-CoA dehydrogenase (hexanoyl-CoA) | H+ + Trans-Hex-2-enoyl-CoA + NADH -> Hexanoyl-CoA (n-C6:0CoA) + NAD+ | cytosol | 1.3.1.44 | EDU99796_1 | -
Fatty acid  CoA ligase  tetradecanoate | ATP + CoA + Tetradecanoate (n-C14:0) -> AMP + Diphosphate + Tetradecanoyl-CoA (n-C14:0CoA) | cytosol | - | EDU99098_1 | -

Subsystem: Fatty Acid Degradation